694055.4 (emmamglass/ProbioticsAndWomensHealth): Glycerolipid metabolism
Organism: Ornithinibacillus contaminans
10 reactions and 18 genes.
The model file names no subsystems; reactions are grouped by the subsystem or pathway that their identifiers have in BiGG, VMH, KEGG or MetaCyc, so a group may be only a fragment of its pathway.
Gene identifiers with a prefix, such as bha:BH0203, appear to be sequence matches in KEGG and can belong to other species.

reaction | equation | compartment | EC | gene rule | PMID
rxn32139_c: D-Glyceraldehyde:Nad+ Oxidoreductase | D-Glyceraldehyde + H2O + NAD → Glycerate + NADH + 2 H+ | cytosol | 1.2.1.3 | bha:BH0203 or vne:CFK40_10160 | -
rxn15667_c: Monoacylglycerol Acylhydrolase | Glyceride + H2O ⇌ Carboxylic acid + H+ + Glycerol | cytosol | 3.1.1.23, 3.1.1.79 | thb:N186_08475 or lwl:FHG68_14010 or snl:BJD96_10735 | -
rxn00615_c: ATP:glycerol 3-phosphotransferase | ATP + Glycerol ⇌ ADP + H+ + Glycerol-3-phosphate | cytosol | 2.7.1.30 | aqt:FN924_14705 | -
rxn00610_c: Sn-Glycerol-3-Phosphate Phosphohydrolase | Glycerol-3-phosphate + H2O → Glycerol + Phosphate | cytosol | 3.1.3.21 | vpn:A21D_00453 | -
rxn00762_c: Glycerol:Nad+ 2-Oxidoreductase | NAD + Glycerol ⇌ NADH + H+ + Glycerone | cytosol | 1.1.1.6 | cpas:Clopa_4186 | -
rxn15469_c: Digalactosyl-diacylglycerol galactohydrolase | 2,3-Di-O-acyl-1-O-(6-O-alpha-D-galactosyl-beta-D-galactosyl)-D- glycerol + H2O ⇌ MGDG + alpha-D-Galactose | cytosol | 3.2.1.22 | kau:B6264_26150 | -
rxn06139_c: ATP:1,2-diacylglycerol 3-phosphotransferase | 1,2-Diacyl-sn-glycerol + ATP ⇌ 1,2-diacyl-sn-glycerol 3-phosphate + ADP + H+ | cytosol | 2.7.1.107 | ocn:CUC15_07980 or bcn:Bcen_1660 or apr:Apre_0330 or vhl:BME96_02875 | -
rxn06850_c: Phosphatidylglycerol:Membrane-Derived-Oligosaccharide-D-Glucose Glycerophosphotransferase | Diglucosyl-diacylglycerol + Phosphatidylglycerol ⇌ Glycerophosphoglycoglycerolipid + 1,2-Diacyl-sn-glycerol | cytosol | 2.7.8.20 | vpn:A21D_03237 or orn:DV701_17895 or vne:CFK40_00005 | -
rxn06219_c: UDPglucose:1,2-diacylglycerol 3-D-glucosyltransferase | UDP-glucose + 1,2-Diacyl-sn-glycerol ⇌ Glcbeta1->3acyl2Gro + UDP | cytosol | 2.4.1.157, 2.4.1.336 | ams:AMIS_58740 or lao:AOX59_18300 | -
rxn06671_c: Diglucosyl diacylglycerol synthase | UDP-glucose + Glcbeta1->3acyl2Gro ⇌ Diglucosyl-diacylglycerol + UDP | cytosol | 2.4.1.-, 2.4.1.315 | lao:AOX59_18300 | -